tetrahydromethanopterin biosynthesis in an organism or community that the file does not name
Subsystem of GCA_900447045.1 (dienerlab/2026_strain_course), a genome-scale metabolic model of an organism or community that the file does not name. It holds 4 reactions and 2 genes.

1. 2-amino-4-hydroxy-6-(D-erythro-1,2,3-trihydroxypropyl)-7,8-dihydropteridine glycolaldehyde-lyase (rxn02504_c0), EC 4.1.2.25
   Dihydroneopterin -> Glycolaldehyde + 6-hydroxymethyl dihydropterin  (cytosol)
   Genes: UAWH01000005_1_606

2. ATP:2-amino-4-hydroxy-6-hydroxymethyl-7,8-dihydropteridine 6'-pyrophosphotransferase (rxn02503_c0), EC 2.7.6.3
   ATP + 6-hydroxymethyl dihydropterin -> H+ + AMP + 2-Amino-4-hydroxy-6-hydroxymethyl-7-8-dihydropteridinediphosphate  (cytosol)
   Genes: UAWH01000005_1_606

3. 2-amino-4-hydroxy-6-hydroxymethyldihydropteridine diphosphokinase (rxn45543_c0), EC 2.7.6.3
   ATP + 2-amino-6-[1-hydroxyethyl]-7-methyl-7,8-dihydropterin -> 2 H+ + AMP + [1-(2-amino-7-methyl-4-oxo-7,8-dihydro-3H-pteridin-6-yl)]ethyl diphosphate  (cytosol)
   Genes: UAWH01000005_1_606

4. 7,8-dihydropterin-6-yl-methyl-4-(?-D-ribofuranosyl)aminobenzene 5'-phosphate synthase (rxn46822_c0), EC 2.5.1.105
   [1-(2-amino-7-methyl-4-oxo-7,8-dihydro-3H-pteridin-6-yl)]ethyl diphosphate + (1S)-1-(4-aminophenyl)-1,4-anhydro-5-O-phosphonato-D-ribitol -> PPi + [1-(2-amino-7-methyl-4-oxo-7,8-dihydro-3H-pteridin-6-yl)]ethyl-4-(beta-D-ribofuranosyl)aminobenzene 5'-phosphate  (cytosol)
   Genes: UAWH01000015_1_209